A KEGG organism pathway
Organism: Vibrio cholerae O1 O395 (Prokaryotes > Bacteria > other Gammaproteobacteria > Vibrio) (part 1 of 2)
Derived from the reference map by orthology, which does not show that the pathway is active here.

Reaction sequence 1:
1) beta-D-Glucose 6-phosphate <=> D-Glucono-1,5-lactone 6-phosphate. beta-D-Glucose 6-phosphate + NADP+ <=> D-Glucono-1,5-lactone 6-phosphate + NADPH + H+ (R02736, EC 1.1.1.363, 1.1.1.49). Catalysed by glucose-6-phosphate 1-dehydrogenase: zwf (VC395_A0921). Alternatively: beta-D-Glucose 6-phosphate + NAD+ <=> D-Glucono-1,5-lactone 6-phosphate + NADH + H+ (R10907, EC 1.1.1.363). Catalysed by glucose-6-phosphate 1-dehydrogenase: zwf.
2) D-Glucono-1,5-lactone 6-phosphate <=> 6-Phospho-D-gluconate. D-Glucono-1,5-lactone 6-phosphate + H2O <=> 6-Phospho-D-gluconate (R02035, EC 3.1.1.31). Catalysed by 6-phosphogluconolactonase: devB (VC395_A0922).
3) 6-Phospho-D-gluconate <=> D-Ribulose 5-phosphate. 6-Phospho-D-gluconate + NADP+ <=> D-Ribulose 5-phosphate + CO2 + NADPH + H+ (R01528, EC 1.1.1.44). Catalysed by 6-phosphogluconate dehydrogenase: gnd (VC395_A0923). Alternatively: 6-Phospho-D-gluconate + NAD+ <=> D-Ribulose 5-phosphate + CO2 + NADH + H+ (R10221, EC 1.1.1.343). Catalysed by 6-phosphogluconate dehydrogenase: gnd.
4) D-Ribulose 5-phosphate <=> D-Xylulose 5-phosphate (R01529, EC 5.1.3.1). Catalysed by ribulose-phosphate 3-epimerase: rpe (VC395_2738).
5) From the product of step 3: D-Ribulose 5-phosphate <=> D-Ribose 5-phosphate. D-Ribose 5-phosphate <=> D-Ribulose 5-phosphate (R01056, EC 5.3.1.6). Catalysed by ribose 5-phosphate isomerase A: rpiA (VC395_2594).
6) D-Ribose 5-phosphate + D-Xylulose 5-phosphate <=> Sedoheptulose 7-phosphate + D-Glyceraldehyde 3-phosphate. Sedoheptulose 7-phosphate + D-Glyceraldehyde 3-phosphate <=> D-Ribose 5-phosphate + D-Xylulose 5-phosphate (R01641, EC 2.2.1.1). Catalysed by transketolase: tktA-1 (VC395_0517), tktA-2 (VC395_A0691).
7) Sedoheptulose 7-phosphate + D-Glyceraldehyde 3-phosphate <=> D-Erythrose 4-phosphate + D-Fructose 6-phosphate (R08575, EC 2.2.1.2). Catalysed by transaldolase: talB (VC395_A0692).
8) D-Erythrose 4-phosphate + D-Xylulose 5-phosphate <=> D-Fructose 6-phosphate + D-Glyceraldehyde 3-phosphate. D-Fructose 6-phosphate + D-Glyceraldehyde 3-phosphate <=> D-Erythrose 4-phosphate + D-Xylulose 5-phosphate (R01067, EC 2.2.1.1). Catalysed by transketolase: tktA-1, tktA-2.
9) D-Fructose 6-phosphate <=> alpha-D-Glucose 6-phosphate. alpha-D-Glucose 6-phosphate <=> D-Fructose 6-phosphate (R13199, EC 5.3.1.9). Catalysed by glucose-6-phosphate isomerase: pgi (VC395_0417).
10) alpha-D-Glucose 6-phosphate <=> beta-D-Glucose 6-phosphate (R02739, EC 5.1.3.15, 5.3.1.9). Catalysed by glucose-6-phosphate 1-epimerase: VC395_2116; glucose-6-phosphate isomerase: pgi.

Reaction sequence 2:
1) Oxaloacetate + Propanoyl-CoA <=> 2-Methylcitrate. 2-Methylcitrate + CoA <=> Propanoyl-CoA + Oxaloacetate + H2O (R00931, EC 2.3.3.5). Catalysed by 2-methylcitrate synthase: prpC (VC395_1456).
2) 2-Methylcitrate <=> 2-Methyl-trans-aconitate. 2-Methylcitrate <=> 2-Methyl-trans-aconitate + H2O (R11263, EC 4.2.1.117). Catalysed by 2-methylcitrate dehydratase (2-methyl-trans-aconitate forming): acnA (VC395_1457).
3) 2-Methyl-trans-aconitate <=> (Z)-But-2-ene-1,2,3-tricarboxylate (R11264, EC 5.3.3.-). Catalysed by 2-methylaconitate isomerase: VC395_1458.
4) (Z)-But-2-ene-1,2,3-tricarboxylate <=> (2S,3R)-3-Hydroxybutane-1,2,3-tricarboxylate. (2S,3R)-3-Hydroxybutane-1,2,3-tricarboxylate <=> (Z)-But-2-ene-1,2,3-tricarboxylate + H2O (R04425, EC 4.2.1.99). Catalysed by aconitate hydratase 2 / 2-methylisocitrate dehydratase: acnB (VC395_0621).
5) (2S,3R)-3-Hydroxybutane-1,2,3-tricarboxylate <=> Succinate. (2S,3R)-3-Hydroxybutane-1,2,3-tricarboxylate <=> Pyruvate + Succinate (R00409, EC 4.1.3.30). Catalysed by isocitrate/methylisocitrate lyase: aceA (VC395_0753); methylisocitrate lyase: prpB (VC395_1455).
6) Succinate <=> Fumarate. Quinone + Succinate <=> Hydroquinone + Fumarate (R02164, EC 1.3.5.1). Catalysed by succinate dehydrogenase flavoprotein subunit: sdhA (VC395_2204); succinate dehydrogenase iron-sulfur subunit: sdhB (VC395_2203); succinate dehydrogenase cytochrome b subunit: sdhC (VC395_2206); succinate dehydrogenase membrane anchor subunit: sdhD (VC395_2205); succinate dehydrogenase flavoprotein subunit: frdA (VC395_2769); succinate dehydrogenase iron-sulfur subunit: frdB (VC395_2770); succinate dehydrogenase subunit C: frdC (VC395_2771); succinate dehydrogenase subunit D: frdD (VC395_2772).
7) Fumarate <=> (S)-Malate. (S)-Malate <=> Fumarate + H2O (R01082, EC 4.2.1.2). Catalysed by fumarate hydratase, class I: VC395_1423; fumarate hydratase, class II: fumC (VC395_1689).
8) (S)-Malate <=> Oxaloacetate. (S)-Malate + NAD+ <=> Oxaloacetate + NADH + H+ (R00342, EC 1.1.1.37). Catalysed by malate dehydrogenase: mdh (VC395_0476).

Reaction sequence 3:
1) L-Aspartate <=> 4-Phospho-L-aspartate. ATP + L-Aspartate <=> ADP + 4-Phospho-L-aspartate (R00480, EC 2.7.2.4). Catalysed by aspartate kinase: lysC (VC395_0435), VC395_0564, VC395_A0846; bifunctional aspartokinase / homoserine dehydrogenase 1: thrA (VC395_2479); bifunctional aspartokinase / homoserine dehydrogenase 2: metL (VC395_2797).
2) 4-Phospho-L-aspartate <=> L-Aspartate 4-semialdehyde. L-Aspartate 4-semialdehyde + Orthophosphate + NADP+ <=> 4-Phospho-L-aspartate + NADPH + H+ (R02291, EC 1.2.1.11). Catalysed by aspartate-semialdehyde dehydrogenase: asd (VC395_2151), VC395_2221.
3) L-Aspartate 4-semialdehyde <=> L-2,4-Diaminobutanoate. L-Glutamate + L-Aspartate 4-semialdehyde <=> 2-Oxoglutarate + L-2,4-Diaminobutanoate (R06977, EC 2.6.1.76). Catalysed by diaminobutyrate-2-oxoglutarate transaminase: VC395_1743, ectB (VC395_A0848).
4) L-2,4-Diaminobutanoate <=> N(gamma)-Acetyldiaminobutyrate. L-2,4-Diaminobutanoate + Acetyl-CoA <=> N(gamma)-Acetyldiaminobutyrate + CoA (R06978, EC 2.3.1.178). Catalysed by L-2,4-diaminobutyric acid acetyltransferase: ectA (VC395_A0849).
5) N(gamma)-Acetyldiaminobutyrate <=> Ectoine. N(gamma)-Acetyldiaminobutyrate <=> H2O + Ectoine (R06979, EC 4.2.1.108). Catalysed by L-ectoine synthase: ectC (VC395_A0847).

Reaction sequence 4:
1) Ascorbate <=> L-Ascorbate 6-phosphate. Protein N(pi)-phospho-L-histidine + Ascorbate <=> Protein histidine + L-Ascorbate 6-phosphate (R07671, EC 2.7.1.194). Catalysed by ascorbate PTS system EIIA or EIIAB component: VC395_A0282; ascorbate PTS system EIIB component: sgaT (VC395_A0283).
2) L-Ascorbate 6-phosphate <=> 3-Dehydro-L-gulonate 6-phosphate. L-Ascorbate 6-phosphate + H2O <=> 3-Dehydro-L-gulonate 6-phosphate (R07677, EC 3.1.1.-). Catalysed by L-ascorbate 6-phosphate lactonase: VC395_A0285.
3) 3-Dehydro-L-gulonate 6-phosphate <=> L-Xylulose 5-phosphate. 3-Dehydro-L-gulonate 6-phosphate + H+ <=> L-Xylulose 5-phosphate + CO2 (R07125, EC 4.1.1.85). Catalysed by 3-dehydro-L-gulonate-6-phosphate decarboxylase: VC395_A0279.
4) L-Xylulose 5-phosphate <=> L-Ribulose 5-phosphate. L-Ribulose 5-phosphate <=> L-Xylulose 5-phosphate (R03244, EC 5.1.3.22). Catalysed by L-ribulose-5-phosphate 3-epimerase: VC395_A0278.
5) L-Ribulose 5-phosphate <=> D-Xylulose 5-phosphate (R05850, EC 5.1.3.4). Catalysed by L-ribulose-5-phosphate 4-epimerase: VC395_A0281.

Reaction sequence 5:
1) beta-D-Glucose 6-phosphate <=> D-Glucono-1,5-lactone 6-phosphate. Reaction R02736 (zwf), as in step 1 of reaction sequence 1.
2) D-Glucono-1,5-lactone 6-phosphate <=> 6-Phospho-D-gluconate. Reaction R02035 (devB), as in step 2 of reaction sequence 1.
3) 6-Phospho-D-gluconate <=> 2-Dehydro-3-deoxy-6-phospho-D-gluconate. 6-Phospho-D-gluconate <=> 2-Dehydro-3-deoxy-6-phospho-D-gluconate + H2O (R02036, EC 4.2.1.12). Catalysed by phosphogluconate dehydratase: edd (VC395_0317).
4) 2-Dehydro-3-deoxy-6-phospho-D-gluconate <=> D-Glyceraldehyde 3-phosphate + Pyruvate (R05605, EC 4.1.2.14). Catalysed by 2-dehydro-3-deoxyphosphogluconate aldolase / (4S)-4-hydroxy-2-oxoglutarate aldolase: eda (VC395_0314).

Reaction sequence 6:
1) Sulfate <=> Adenylyl sulfate. ATP + Sulfate <=> Diphosphate + Adenylyl sulfate (R00529, EC 2.7.7.4). Catalysed by sulfate adenylyltransferase subunit 1: cysN (VC395_2671); sulfate adenylyltransferase subunit 2: cysD (VC395_2672).
2) Adenylyl sulfate <=> 3'-Phosphoadenylyl sulfate. ATP + Adenylyl sulfate <=> ADP + 3'-Phosphoadenylyl sulfate (R00509, EC 2.7.1.25). Catalysed by adenylylsulfate kinase: cysC (VC395_2670).
3) 3'-Phosphoadenylyl sulfate <=> Sulfite. Thioredoxin + 3'-Phosphoadenylyl sulfate <=> Thioredoxin disulfide + Sulfite + Adenosine 3',5'-bisphosphate (R02021, EC 1.8.4.8). Catalysed by phosphoadenosine phosphosulfate reductase: cysH (VC395_0430).
4) Sulfite <=> Hydrogen sulfide. Hydrogen sulfide + 3 NADP+ + 3 H2O <=> Sulfite + 3 NADPH + 3 H+ (R00858, EC 1.8.1.2). Catalysed by sulfite reductase (NADPH) flavoprotein alpha-component: cysJ (VC395_0428); sulfite reductase (NADPH) hemoprotein beta-component: cysI (VC395_0429).

Reaction sequence 7:
1) Acetyl-CoA <=> Acetyl phosphate. Acetyl-CoA + Orthophosphate <=> CoA + Acetyl phosphate (R00230, EC 2.3.1.8). Catalysed by phosphate acetyltransferase: pta (VC395_1112).
2) Acetyl phosphate <=> Acetate. ATP + Acetate <=> ADP + Acetyl phosphate (R00315, EC 2.7.2.1). Catalysed by acetate kinase: ackA-1 (VC395_1113), ackA-2 (VC395_A0272).

Reaction sequence 8 (genes listed for only part of it):
1) CO2 + D-Ribulose 1,5-bisphosphate <=> 3-Phospho-D-glycerate. Reaction R00024. No gene is listed for this step.
2) 3-Phospho-D-glycerate <=> 3-Phospho-D-glyceroyl phosphate. ATP + 3-Phospho-D-glycerate <=> ADP + 3-Phospho-D-glyceroyl phosphate (R01512, EC 2.7.2.3). Catalysed by phosphoglycerate kinase: pgk (VC395_0521).
3) 3-Phospho-D-glyceroyl phosphate <=> D-Glyceraldehyde 3-phosphate. D-Glyceraldehyde 3-phosphate + Orthophosphate + NAD+ <=> 3-Phospho-D-glyceroyl phosphate + NADH + H+ (R01061, EC 1.2.1.12). Catalysed by glyceraldehyde 3-phosphate dehydrogenase (phosphorylating): gapA-1 (VC395_2115), gapA-2 (VC395_A0867).
4) D-Glyceraldehyde 3-phosphate <=> Glycerone phosphate (R01015, EC 5.3.1.1). Catalysed by triosephosphate isomerase (TIM): tpiA (VC395_2783).
5) D-Glyceraldehyde 3-phosphate + Glycerone phosphate <=> D-Fructose 1,6-bisphosphate. D-Fructose 1,6-bisphosphate <=> Glycerone phosphate + D-Glyceraldehyde 3-phosphate (R01068, EC 4.1.2.13). Catalysed by fructose-bisphosphate aldolase, class II: fbaA (VC395_0522).
6) D-Fructose 1,6-bisphosphate <=> D-Fructose 6-phosphate. D-Fructose 1,6-bisphosphate + H2O <=> D-Fructose 6-phosphate + Orthophosphate (R00762, EC 3.1.3.11). Catalysed by fructose-1,6-bisphosphatase II: glpX (VC395_2801); fructose-1,6-bisphosphatase I: fbp (VC395_2657).
7) D-Fructose 6-phosphate + D-Glyceraldehyde 3-phosphate <=> D-Erythrose 4-phosphate + D-Xylulose 5-phosphate. Reaction R01067 (tktA-1, tktA-2), as in step 8 of reaction sequence 1.
8) D-Erythrose 4-phosphate + Glycerone phosphate <=> Sedoheptulose 1,7-bisphosphate. Sedoheptulose 1,7-bisphosphate <=> Glycerone phosphate + D-Erythrose 4-phosphate (R01829, EC 4.1.2.13). Catalysed by fructose-bisphosphate aldolase, class II: fbaA.
9) From the product of step 7: D-Erythrose 4-phosphate + D-Fructose 6-phosphate <=> Sedoheptulose 7-phosphate + D-Glyceraldehyde 3-phosphate. Reaction R08575 (talB), as in step 7 of reaction sequence 1.
10) From the product of step 8: Sedoheptulose 1,7-bisphosphate <=> Sedoheptulose 7-phosphate. Reaction R01845. No gene is listed for this step.
11) Sedoheptulose 7-phosphate + D-Glyceraldehyde 3-phosphate <=> D-Ribose 5-phosphate + D-Xylulose 5-phosphate. Reaction R01641 (tktA-1, tktA-2), as in step 6 of reaction sequence 1.
12) D-Ribose 5-phosphate <=> D-Ribulose 5-phosphate. Reaction R01056 (rpiA), as in step 5 of reaction sequence 1.
13) From the product of step 11: D-Xylulose 5-phosphate <=> D-Ribulose 5-phosphate. Reaction R01529 (rpe), as in step 4 of reaction sequence 1.
14) D-Ribulose 5-phosphate <=> D-Ribulose 1,5-bisphosphate. ATP + D-Ribulose 5-phosphate <=> ADP + D-Ribulose 1,5-bisphosphate (R01523, EC 2.7.1.19). Catalysed by phosphoribulokinase: prkB (VC395_2726).

Reaction sequence 9 (genes listed for only part of it):
1) Acetyl-CoA <=> Pyruvate. 2 Reduced ferredoxin + Acetyl-CoA + CO2 + 2 H+ <=> 2 Oxidized ferredoxin + Pyruvate + CoA (R01196, EC 1.2.7.1). Catalysed by pyruvate-ferredoxin/flavodoxin oxidoreductase: ydbK (VC395_A0794). Alternatively: Pyruvate + CoA + Oxidized flavodoxin <=> Acetyl-CoA + CO2 + Reduced flavodoxin (R10866, EC 1.2.8.1). Catalysed by pyruvate-ferredoxin/flavodoxin oxidoreductase: ydbK.
2) Pyruvate <=> Phosphoenolpyruvate. ATP + Pyruvate + H2O <=> AMP + Phosphoenolpyruvate + Orthophosphate (R00199, EC 2.7.9.2). Catalysed by pyruvate, water dikinase: ppsA (VC395_A1011).
3) Phosphoenolpyruvate <=> Oxaloacetate. Orthophosphate + Oxaloacetate <=> H2O + Phosphoenolpyruvate + CO2 (R00345, EC 4.1.1.31). Catalysed by phosphoenolpyruvate carboxylase: ppc (VC395_2759).
4) Oxaloacetate <=> (S)-Malate. Reaction R00342 (mdh), as in step 8 of reaction sequence 2.
5) (S)-Malate <=> Fumarate. Reaction R01082 (VC395_1423, fumC), as in step 7 of reaction sequence 2.
6) Fumarate <=> Succinate. Reaction R02164 (sdhA, sdhB, sdhC, sdhD, frdA, frdB, frdC, frdD), as in step 6 of reaction sequence 2.
7) Succinate <=> Succinyl-CoA. ATP + Succinate + CoA <=> ADP + Orthophosphate + Succinyl-CoA (R00405, EC 6.2.1.5). Catalysed by succinyl-CoA synthetase alpha subunit: sucD (VC395_2199); succinyl-CoA synthetase beta subunit: sucC (VC395_2200).
8) Succinyl-CoA <=> 2-Oxoglutarate. Reaction R01197. No gene is listed for this step.
9) 2-Oxoglutarate <=> Isocitrate. Isocitrate + NADP+ <=> 2-Oxoglutarate + CO2 + NADPH + H+ (R00267, EC 1.1.1.42). Catalysed by isocitrate dehydrogenase: icd (VC395_1208).
10) Isocitrate <=> cis-Aconitate. Isocitrate <=> cis-Aconitate + H2O (R01900, EC 4.2.1.3). Catalysed by aconitate hydratase 2 / 2-methylisocitrate dehydratase: acnB.
11) cis-Aconitate <=> Citrate. Citrate <=> cis-Aconitate + H2O (R01325, EC 4.2.1.3). Catalysed by aconitate hydratase 2 / 2-methylisocitrate dehydratase: acnB.
12) Citrate <=> (3S)-Citryl-CoA. Reaction R01322. No gene is listed for this step.
13) (3S)-Citryl-CoA <=> Oxaloacetate + Acetyl-CoA. Reaction R00354. No gene is listed for this step.

Reaction sequence 10 (genes listed for only part of it):
1) Glycine <=> L-Serine. 5,10-Methylenetetrahydrofolate + Glycine + H2O <=> Tetrahydrofolate + L-Serine (R00945, EC 2.1.2.1). Catalysed by glycine hydroxymethyltransferase: glyA-1 (VC395_0956), glyA-2 (VC395_A0315).
2) L-Serine <=> Hydroxypyruvate. L-Serine + Glyoxylate <=> Hydroxypyruvate + Glycine (R00588, EC 2.6.1.45). Catalysed by alanine-glyoxylate transaminase / serine-glyoxylate transaminase / serine-pyruvate transaminase: VC395_0436.
3) Hydroxypyruvate <=> D-Glycerate. D-Glycerate + NAD+ <=> Hydroxypyruvate + NADH + H+ (R01388, EC 1.1.1.29). Catalysed by glycerate dehydrogenase: VC395_2618.
4) D-Glycerate <=> 2-Phospho-D-glycerate. D-Glycerate + ATP <=> 2-Phospho-D-glycerate + ADP (R08572, EC 2.7.1.165). Catalysed by glycerate 2-kinase: VC395_A0928.
5) 2-Phospho-D-glycerate <=> Phosphoenolpyruvate. 2-Phospho-D-glycerate <=> Phosphoenolpyruvate + H2O (R00658, EC 4.2.1.11). Catalysed by enolase 1/2/3: eno (VC395_2562).
6) Phosphoenolpyruvate <=> Oxaloacetate. Reaction R00345 (ppc), as in step 3 of reaction sequence 9.
7) Oxaloacetate <=> (S)-Malate. Reaction R00342 (mdh), as in step 8 of reaction sequence 2.
8) (S)-Malate <=> L-Malyl-CoA. Reaction R01256. No gene is listed for this step.
9) L-Malyl-CoA <=> Glyoxylate. Reaction R00473. No gene is listed for this step.
10) Glyoxylate <=> Glycine. Reaction R00588 (VC395_0436), as in step 2 of reaction sequence 10.

Further reactions:
- Acetyl-CoA <=> Malonyl-CoA. ATP + Acetyl-CoA + HCO3- <=> ADP + Orthophosphate + Malonyl-CoA (R00742, EC 6.4.1.2). Catalysed by acetyl-CoA carboxylase, biotin carboxylase subunit: accC (VC395_0339); acetyl-CoA carboxylase carboxyl transferase subunit alpha: accA (VC395_2360); acetyl-CoA carboxylase carboxyl transferase subunit beta: accD (VC395_1015); acetyl-CoA carboxylase biotin carboxyl carrier protein: accB (VC395_0340).
- 3-Hydroxypropionyl-CoA <=> Propenoyl-CoA. 3-Hydroxypropionyl-CoA <=> Propenoyl-CoA + H2O (R03045, EC 4.2.1.17). Catalysed by 3-hydroxyacyl-CoA dehydrogenase / enoyl-CoA hydratase / 3-hydroxybutyryl-CoA epimerase: yfcX (VC395_1061); 3-hydroxyacyl-CoA dehydrogenase / enoyl-CoA hydratase / 3-hydroxybutyryl-CoA epimerase / enoyl-CoA isomerase: fadB (VC395_0197).
- Propenoyl-CoA <=> Propanoyl-CoA. Propanoyl-CoA + NADP+ <=> Propenoyl-CoA + NADPH + H+ (R00919, EC 1.3.1.-). Catalysed by acrylyl-CoA reductase (NADPH): VC395_0154.
- Crotonoyl-CoA <=> (S)-3-Hydroxybutanoyl-CoA. (S)-3-Hydroxybutanoyl-CoA <=> Crotonoyl-CoA + H2O (R03026, EC 4.2.1.17). Catalysed by 3-hydroxyacyl-CoA dehydrogenase / enoyl-CoA hydratase / 3-hydroxybutyryl-CoA epimerase: yfcX; 3-hydroxyacyl-CoA dehydrogenase / enoyl-CoA hydratase / 3-hydroxybutyryl-CoA epimerase / enoyl-CoA isomerase: fadB.
- (S)-3-Hydroxybutanoyl-CoA <=> Acetoacetyl-CoA. (S)-3-Hydroxybutanoyl-CoA + NAD+ <=> Acetoacetyl-CoA + NADH + H+ (R01975, EC 1.1.1.35). Catalysed by 3-hydroxyacyl-CoA dehydrogenase / enoyl-CoA hydratase / 3-hydroxybutyryl-CoA epimerase: yfcX; 3-hydroxyacyl-CoA dehydrogenase / enoyl-CoA hydratase / 3-hydroxybutyryl-CoA epimerase / enoyl-CoA isomerase: fadB.
- Acetoacetyl-CoA <=> Acetyl-CoA. 2 Acetyl-CoA <=> CoA + Acetoacetyl-CoA (R00238, EC 2.3.1.16, 2.3.1.9). Catalysed by acetyl-CoA C-acetyltransferase: VC395_A0622; acetyl-CoA acyltransferase: fadA (VC395_0196), hadHB (VC395_1060).
- Acetaldehyde <=> Acetyl-CoA. Acetaldehyde + CoA + NAD+ <=> Acetyl-CoA + NADH + H+ (R00228, EC 1.2.1.10). Catalysed by acetaldehyde dehydrogenase / alcohol dehydrogenase: adhE (VC395_2148).
- Acetoacetyl-CoA <=> (R)-3-Hydroxybutanoyl-CoA. (R)-3-Hydroxybutanoyl-CoA + NADP+ <=> Acetoacetyl-CoA + NADPH + H+ (R01977, EC 1.1.1.36). Catalysed by acetoacetyl-CoA reductase: VC395_A0621.
- Oxaloacetate + Acetyl-CoA <=> Citrate. Citrate + CoA <=> Acetyl-CoA + H2O + Oxaloacetate (R00351, EC 2.3.3.1, 2.3.3.5). Catalysed by citrate synthase: gltA (VC395_2207); 2-methylcitrate synthase: prpC.
- Isocitrate <=> Oxalosuccinate. Isocitrate + NADP+ <=> Oxalosuccinate + NADPH + H+ (R01899, EC 1.1.1.42). Catalysed by isocitrate dehydrogenase: icd.
- Oxalosuccinate <=> 2-Oxoglutarate. Oxalosuccinate <=> 2-Oxoglutarate + CO2 (R00268, EC 1.1.1.42). Catalysed by isocitrate dehydrogenase: icd.
- 2-Oxoglutarate <=> L-Glutamate. L-Glutamate + NADP+ + H2O <=> 2-Oxoglutarate + Ammonia + NADPH + H+ (R00248, EC 1.4.1.13). Catalysed by glutamate synthase (NADPH) large chain: gltB-1 (VC395_2488), gltB-2 (VC395_2491); glutamate synthase (NADPH) small chain: gltD-1 (VC395_2489), gltD-2 (VC395_2492).
- 5-Oxopentanoate <=> Glutarate. 5-Oxopentanoate + NAD+ + H2O <=> Glutarate + NADH + H+ (R02401, EC 1.2.1.20). Catalysed by succinate-semialdehyde dehydrogenase / glutarate-semialdehyde dehydrogenase: gabD (VC395_1860).
- (S)-2-Hydroxyglutarate <=> 2-Oxoglutarate. (S)-2-Hydroxyglutarate + Quinone <=> 2-Oxoglutarate + Hydroquinone (R12217, EC 1.1.5.13). Catalysed by (S)-2-hydroxyglutarate dehydrogenase: VC395_A0140.
- L-Lysine <=> D-Lysine (R00460, EC 5.1.1.10). Catalysed by amino-acid racemase: VC395_1431.
- (R)-2-Hydroxyglutarate <=> 2-Oxoglutarate (R13036, EC 1.1.-.-). Catalysed by (R)-2-hydroxyglutarate dehydrogenase: VC395_1317.
- 5-Carboxy-2-pentenoyl-CoA <=> (3S)-3-Hydroxyadipyl-CoA. 5-Carboxy-2-pentenoyl-CoA + H2O <=> (3S)-3-Hydroxyadipyl-CoA (R06942, EC 4.2.1.17). Catalysed by 3-hydroxyacyl-CoA dehydrogenase / enoyl-CoA hydratase / 3-hydroxybutyryl-CoA epimerase: yfcX; 3-hydroxyacyl-CoA dehydrogenase / enoyl-CoA hydratase / 3-hydroxybutyryl-CoA epimerase / enoyl-CoA isomerase: fadB.
- (3S)-3-Hydroxyadipyl-CoA <=> 3-Oxoadipyl-CoA. (3S)-3-Hydroxyadipyl-CoA + NAD+ <=> 3-Oxoadipyl-CoA + NADH + H+ (R06941, EC 1.1.1.35). Catalysed by 3-hydroxyacyl-CoA dehydrogenase / enoyl-CoA hydratase / 3-hydroxybutyryl-CoA epimerase: yfcX; 3-hydroxyacyl-CoA dehydrogenase / enoyl-CoA hydratase / 3-hydroxybutyryl-CoA epimerase / enoyl-CoA isomerase: fadB.
- 3-Oxoadipyl-CoA <=> Succinyl-CoA. Succinyl-CoA + Acetyl-CoA <=> CoA + 3-Oxoadipyl-CoA (R00829, EC 2.3.1.16). Catalysed by acetyl-CoA acyltransferase: fadA, hadHB.
- Acetate <=> Acetyl-CoA. ATP + Acetate + CoA <=> AMP + Diphosphate + Acetyl-CoA (R00235, EC 6.2.1.1). Catalysed by acetyl-CoA synthetase: acs-1 (VC395_0342).
- Formate + Tetrahydrofolate <=> 10-Formyltetrahydrofolate. Tetrahydrofolate + Formate + ATP <=> ADP + Orthophosphate + 10-Formyltetrahydrofolate (R00943, EC 6.3.4.3). Catalysed by formate--tetrahydrofolate ligase: fhs (VC395_A0701).
- 10-Formyltetrahydrofolate <=> 5,10-Methenyltetrahydrofolate. 5,10-Methenyltetrahydrofolate + H2O <=> 10-Formyltetrahydrofolate + H+ (R01655, EC 3.5.4.9). Catalysed by methylenetetrahydrofolate dehydrogenase (NADP+) / methenyltetrahydrofolate cyclohydrolase: folD (VC395_2057).
- 5,10-Methenyltetrahydrofolate <=> 5,10-Methylenetetrahydrofolate. 5,10-Methylenetetrahydrofolate + NADP+ <=> 5,10-Methenyltetrahydrofolate + NADPH (R01220, EC 1.5.1.5). Catalysed by methylenetetrahydrofolate dehydrogenase (NADP+) / methenyltetrahydrofolate cyclohydrolase: folD.
- 5,10-Methylenetetrahydrofolate <=> 5-Methyltetrahydrofolate. 5-Methyltetrahydrofolate + NAD+ <=> 5,10-Methylenetetrahydrofolate + NADH + H+ (R07168, EC 1.5.1.54). Catalysed by methylenetetrahydrofolate reductase (NADH): metF (VC395_2798).
- L-Lysine <=> Cadaverine. L-Lysine <=> Cadaverine + CO2 (R00462, EC 4.1.1.18). Catalysed by lysine decarboxylase: cadA (VC395_0310).
- (2R)-3-Sulfolactate <=> 3-Sulfopyruvate. (2R)-3-Sulfolactate + NAD+ <=> 3-Sulfopyruvate + NADH + H+ (R07136, EC 1.1.1.37). Catalysed by malate dehydrogenase: mdh.
- 5-Carboxymethyl-2-hydroxymuconate <=> 5-Carboxy-2-oxohept-3-enedioate (R04379, EC 5.3.3.10). Catalysed by 5-carboxymethyl-2-hydroxymuconate isomerase: VC395_2782.
- D-Fructose 6-phosphate <=> D-Fructose 1,6-bisphosphate. ATP + D-Fructose 6-phosphate <=> ADP + D-Fructose 1,6-bisphosphate (R00756, EC 2.7.1.11). Catalysed by 6-phosphofructokinase 1: pfkA (VC395_2802).

This pathway is Microbial metabolism in diverse environments - Vibrio cholerae O1 O395.
KEGG pathway vcr01120
Class: Pathway map
